Pyrimidine catabolism in Homo sapiens
Subsystem of mitocore_updated_15_04 (prashantbajpai/metabolic-model-of-mitochondria), a genome-scale metabolic model of Homo sapiens. It holds 13 reactions.
The model file names no subsystems; reactions are grouped by the subsystem or pathway that their identifiers have in BiGG, VMH, KEGG or MetaCyc, so a group may be only a fragment of its pathway.

1. 2-Deoxy-D-Ribose 1-Phosphate Phosphorylase
   2-Deoxy-D-ribose 1-phosphate + H2O => Deoxyribose C5H10O4 + Orthophosphate  (cytosol)

2. D-3-Amino-Isobutanoate:Pyruvate Aminotransferase, Mitochondrial, EC 2.6.1.40
   D-3-Amino-isobutanoate + Pyruvate <=> 2-Methyl-3-oxopropanoate + L-Alanine  (mitochondrion)

3. (R)-3-Amino-2-Methylpropanoate:2-Oxoglutarate Aminotransferase
   D-3-Amino-isobutanoate + 2-Oxoglutarate <=> 2-Methyl-3-oxopropanoate + L-Glutamate  (mitochondrion)

4. Dihydropyrimidinase (5, 6-Dihydrouracil), EC 3.5.2.2
   5,6-dihydrouracil + H2O => N-Carbamoyl-beta-alanine + H  (cytosol)

5. B-Ureidopropionase, EC 3.5.1.6
   N-Carbamoyl-beta-alanine + H2O + 2 H => beta-Alanine + CO2 + Ammonia  (cytosol)

6. Dihydrouracil Dehydrogenase (NADP), EC 1.3.1.2
   5,6-dihydrouracil + NADP <=> H + NADPH + Uracil  (cytosol)

7. 5, 6-Dihydrouracil:NAD+ Oxidoreductase
   5,6-dihydrouracil + NAD => H + NADH + Uracil  (cytosol)

8. 5, 6-Dihydrothymine:NAD+ Oxidoreductase, EC 1.3.1.1
   H + NADH + Thymine C5H6N2O2 => 5,6-Dihydrothymine + NAD  (mitochondrion)

9. ATP:Deoxycitidine 5-Phosphotransferase
   ATP + Deoxycytidine => ADP + DCMP C9H12N3O7P + H  (cytosol)

10. Beta-Ureidopropionase (D-3-Amino-Isobutanoate Forming)
   3-Ureidoisobutyrate + H2O + 2 H => D-3-Amino-isobutanoate + CO2 + Ammonia  (cytosol)

11. Dihydropyrimidinase (Dihydrothymine), EC 3.5.2.2
   5,6-Dihydrothymine + H2O => 3-Ureidoisobutyrate + H  (cytosol)

12. Dihydrothymin Dehydrogenase (NADP), EC 1.3.1.2
   5,6-Dihydrothymine + NADP <=> H + NADPH + Thymine C5H6N2O2  (cytosol)

13. 5, 6-Dihydrothymine:NAD+ Oxidoreductase, EC 1.3.1.1
   H + NADH + Thymine C5H6N2O2 => 5,6-Dihydrothymine + NAD  (cytosol)